One subsystem of AGORA 1.03 Streptococcus infantis ATCC 700779, a genome-scale metabolic model of Streptococcus infantis ATCC 700779: 18 reactions and 2 genes.

reaction | equation | compartment | EC | gene rule | PMID
Hydrolysis of L-alanyl-L-aspartate | L-alanyl-L-aspartate + Water <-> L-alanine + L-aspartate(1-) | cytosol | - | g.3632.peg.328 or g.3632.peg.1714 | -
Hydrolysis of L-alanyl-L-glutamine | L-alanyl-L-glutamine + Water <-> L-alanine + L-glutamine | cytosol | - | g.3632.peg.328 or g.3632.peg.1714 | -
Hydrolysis of L-alanyl-L-glutamate | L-alanyl-L-glutamate + Water <-> L-alanine + L-glutamate(1-) | cytosol | - | g.3632.peg.328 or g.3632.peg.1714 | -
Hydrolysis of L-alanylglycine | L-alanylglycine + Water <-> L-alanine + Glycine | cytosol | - | g.3632.peg.328 or g.3632.peg.1714 | -
Hydrolysis of L-alanyl-L-histidine | L-alanyl-L-histidine + Water <-> L-alanine + L-histidine | cytosol | - | g.3632.peg.328 or g.3632.peg.1714 | -
Hydrolysis of L-alanyl-L-leucine | L-alanyl-L-leucine + Water <-> L-alanine + L-leucine | cytosol | - | g.3632.peg.328 or g.3632.peg.1714 | -
Hydrolysis of L-alanyl-L-threonine | L-alanyl-L-threonine + Water <-> L-alanine + L-threonine | cytosol | - | g.3632.peg.328 or g.3632.peg.1714 | -
Hydrolysis of L-methionyl-L-alanine | Water + L-methionyl-L-alanine <-> L-alanine + L-methionine | cytosol | - | g.3632.peg.328 or g.3632.peg.1714 | -
Hydrolysis of Glycyl-L-methionine | Glycyl-L-methionine + Water <-> Glycine + L-methionine | cytosol | - | g.3632.peg.328 or g.3632.peg.1714 | -
Hydrolysis of Glycyl-L-asparagine | Glycyl-L-asparagine + Water <-> L-asparagine + Glycine | cytosol | - | g.3632.peg.328 or g.3632.peg.1714 | -
Hydrolysis of Glycyl-L-aspartate | Glycyl-L-aspartate + Water <-> L-aspartate(1-) + Glycine | cytosol | - | g.3632.peg.328 or g.3632.peg.1714 | -
Hydrolysis of Glycyl-L-glutamine | Glycyl-L-glutamine + Water <-> L-glutamine + Glycine | cytosol | - | g.3632.peg.328 or g.3632.peg.1714 | -
Hydrolysis of Glycyl-L-glutamate | Glycyl-L-glutamate + Water <-> L-glutamate(1-) + Glycine | cytosol | - | g.3632.peg.328 or g.3632.peg.1714 | -
Hydrolysis of Glycylleucine | Glycylleucine + Water <-> Glycine + L-leucine | cytosol | 3.4.11.2 | g.3632.peg.328 or g.3632.peg.1714 | -
Hydrolysis of Glycylphenylalanine | Glycylphenylalanine + Water <-> Glycine + L-phenylalanine | cytosol | 3.4.11.2, 3.4.13 | g.3632.peg.328 or g.3632.peg.1714 | -
Hydrolysis of Prolylglycine | Glycylproline + Water <-> Glycine + L-proline | cytosol | 3.4.13.18 | g.3632.peg.328 or g.3632.peg.1714 | -
Hydrolysis of Glycyl-L-tyrosine | Glycyl-L-tyrosine + Water <-> Glycine + L-tyrosine | cytosol | - | g.3632.peg.328 or g.3632.peg.1714 | -
Gly-Cys aminopeptidase | Gly-Cys + Water -> L-cysteine + Glycine | cytosol | - | g.3632.peg.328 or g.3632.peg.1714 | -

Genes: g.3632.peg.328, g.3632.peg.1714

Subsystem: Peptide metabolism